Cardiolipin Biosynthesis CL(i-14:0/i-17:0/i-13:0/i-18:0) (SMP0063366, PW064325)

Organism: Homo sapiens
Category: Disease

Description
Cardiolipin (CL) is an important component of the inner mitochondrial membrane where it constitutes about 20% of the total lipid composition. It is essential for the optimal function of numerous enzymes that are involved in mitochondrial energy metabolism. (Wikipedia) Cardiolipin biosynthesis occurs mainly in the mitochondria, but there also exists an alternative synthesis route for CDP-diacylglycerol that takes place in the endoplasmic reticulum. This second route may supplement this pathway. All membrane-localized enzymes are coloured dark green in the image. First, dihydroxyacetone phosphate (or glycerone phosphate) from glycolysis is used by the cytosolic enzyme glycerol-3-phosphate dehydrogenase [NAD(+)] to synthesize sn-glycerol 3-phosphate. Second, the mitochondrial outer membrane enzyme glycerol-3-phosphate acyltransferase esterifies an acyl-group to the sn-1 position of sn-glycerol 3-phosphate to form 1-acyl-sn-glycerol 3-phosphate (lysophosphatidic acid or LPA). Third, the enzyme 1-acyl-sn-glycerol-3-phosphate acyltransferase converts LPA into phosphatidic acid (PA or 1,2-diacyl-sn-glycerol 3-phosphate) by esterifying an acyl-group to the sn-2 position of the glycerol backbone. PA is then transferred to the inner mitochondrial membrane to continue cardiolipin synthesis. Fourth, magnesium-dependent phosphatidate cytidylyltransferase catalyzes the conversion of PA into CDP-diacylglycerol. Fifth, CDP-diacylglycerol--glycerol-3-phosphate 3-phosphatidyltransferase synthesizes phosphatidylglycerophosphate (PGP). Sixth, phosphatidylglycerophosphatase and protein-tyrosine phosphatase dephosphorylates PGP to form phosphatidylglycerol (PG). Last, cardiolipin synthase catalyzes the synthesis of cardiolipin by transferring a phosphatidyl group from a second CDP-diacylglycerol to PG. It requires a divalent metal cation cofactor. Newly synthesized cardiolipins undergo remodeling, a process carried out by the enzyme tafazzin. A mutated tafazzin gene disrupts this post-synthetic remodeling and causes Barth syndrome (BTHS), an X-linked human disease (PMID: 16973164). BTHS patients seem to lack acyl specificity and consequently, many potential cardiolipin species can exist (PMID: 16226238).

Proteins
Phosphatidate cytidylyltransferase 2 (CDS2, O95674); Cardiolipin synthase (CRLS1, Q9UJA2); CDP-diacylglycerol--glycerol-3-phosphate 3-phosphatidyltransferase, mitochondrial (PGS1, Q32NB8); Glycerol-3-phosphate acyltransferase 1, mitochondrial (GPAM, Q9HCL2); Glycerol-3-phosphate dehydrogenase [NAD(+)], cytoplasmic (GPD1, P21695); Phosphatidylglycerophosphatase and protein-tyrosine phosphatase 1 (PTPMT1, Q8WUK0); 1-acyl-sn-glycerol-3-phosphate acyltransferase epsilon (AGPAT5, Q9NUQ2)

Metabolites
CDP-DG(i-13:0/i-18:0); CDP-DG(i-14:0/i-17:0); CL(i-14:0/i-17:0/i-13:0/i-18:0); Coenzyme A; Cytidine monophosphate; Cytidine triphosphate; Dihydroxyacetone phosphate; Glycerol 3-phosphate; Hydrogen Ion; Isoheptadecanoyl-CoA; Isotetradecanoyl-CoA; LPA(i-14:0/0:0); NAD; NADH; PA(i-14:0/i-17:0); PG(i-14:0/i-17:0); PGP(i-14:0/i-17:0); Phosphate; Pyrophosphate; Water

Steps
1. NADH + Dihydroxyacetone phosphate + Hydrogen Ion => NAD + Glycerol 3-phosphate; enzyme: Glycerol-3-phosphate dehydrogenase [NAD(+)], cytoplasmic (GPD1)
2. Isotetradecanoyl-CoA + Glycerol 3-phosphate => Coenzyme A + LPA(i-14:0/0:0); enzyme: Glycerol-3-phosphate acyltransferase 1, mitochondrial (GPAM)
3. LPA(i-14:0/0:0) + Isoheptadecanoyl-CoA => Coenzyme A + PA(i-14:0/i-17:0); enzyme: 1-acyl-sn-glycerol-3-phosphate acyltransferase epsilon (AGPAT5)
4. Cytidine triphosphate + PA(i-14:0/i-17:0) => CDP-DG(i-14:0/i-17:0) + Pyrophosphate; enzyme: Phosphatidate cytidylyltransferase 2 (CDS2); EC 2.7.7.41
5. CDP-DG(i-14:0/i-17:0) + Glycerol 3-phosphate => Cytidine monophosphate + PGP(i-14:0/i-17:0); enzyme: CDP-diacylglycerol--glycerol-3-phosphate 3-phosphatidyltransferase, mitochondrial (PGS1); EC 2.7.8.5
6. PGP(i-14:0/i-17:0) + Water => PG(i-14:0/i-17:0) + Phosphate; enzyme: Phosphatidylglycerophosphatase and protein-tyrosine phosphatase 1 (PTPMT1)
7. PG(i-14:0/i-17:0) + CDP-DG(i-13:0/i-18:0) => Cytidine monophosphate + CL(i-14:0/i-17:0/i-13:0/i-18:0); enzyme: Cardiolipin synthase (CRLS1)

Linked pathways
Glycolysis via Dihydroxyacetone phosphate

References
PMID 16678169, PMID 21173190, PMID 22409430, PMID 18238778, PMID 16460752, PMID 24549054, PMID 7772607, PMID 14702039, PMID 17974005